One subsystem of 263.91 (emmamglass/PATHGENN), a genome-scale metabolic model of Francisella tularensis: 10 reactions and 9 genes.
The model file names no subsystems; reactions are grouped by the subsystem or pathway that their identifiers have in BiGG, VMH, KEGG or MetaCyc, so a group may be only a fragment of its pathway.
The model names genes by KEGG entries, such as phc:BBI08_12110. These are probably homologs, not this organism's own genes.

1. 5-amino-6-(5-phosphoribitylamino)uracil phosphatase, EC 3.1.3.-, 3.1.3.104
   5-Amino-6--5-phosphoribitylaminouracil + H2O -> Phosphate + 4--1-D-Ribitylamino-5-aminouracil  (cytosol)
   Genes: phc:BBI08_12110

2. 5-amino-6-(D-ribitylamino)uracil butanedionetransferase, EC 2.5.1.78
   4--1-D-Ribitylamino-5-aminouracil + 3-4-dihydroxy-2-butanone4-phosphate -> 2 H2O + Phosphate + H+ + 6-7-Dimethyl-8--1-D-ribityllumazine  (cytosol)
   Genes: ftu:FTT_1674

3. 6,7-Dimethyl-8-(1-D-ribityl)lumazine:6,7-dimethyl-8-(1-D-ribityl), EC 2.5.1.9
   2 6-7-Dimethyl-8--1-D-ribityllumazine + H+ -> 4--1-D-Ribitylamino-5-aminouracil + Riboflavin  (cytosol)
   Genes: fto:X557_00395 or ftu:FTT_1672

4. ATP:riboflavin 5'-phosphotransferase, EC 2.7.1.26
   ATP + Riboflavin <-> ADP + FMN  (cytosol)
   Genes: sbr:SY1_23010 or ftw:FTW_1263

5. Fmn Hydrolase, EC 3.1.3.-, 3.1.3.102, 3.1.3.2
   FMN + H2O -> Riboflavin + Phosphate + H+  (cytosol)
   Genes: fto:X557_00190

6. ATP:FMN adenylyltransferase, EC 2.7.7.2
   ATP + FMN -> PPi + FAD  (cytosol)
   Genes: sbr:SY1_23010 or ftw:FTW_1263

7. 3,4-Dihydroxy-2-butanone 4-phosphate synthase, EC 4.1.99.12
   D-Ribulose5-phosphate -> 3-4-dihydroxy-2-butanone4-phosphate + Formate + H+  (cytosol)
   Genes: ftw:FTW_1944

8. GTP 7,8-8,9-dihydrolase (diphosphate-forming), EC 3.5.4.25
   3 H2O + GTP -> 2,5-Diamino-6-(5'-phosphoribosylamino)-4-pyrimidineone + PPi + Formate + 3 H+  (cytosol)
   Genes: ftw:FTW_1944

9. 2,5-Diamino-6-hydroxy-4-(5-phosphoribosylamino)-pyrimidine 2-aminohydrolase, EC 3.5.4.26
   H2O + H+ + 2,5-Diamino-6-(5'-phosphoribosylamino)-4-pyrimidineone -> 5-Amino-6--5-phosphoribosylaminouracil + NH3  (cytosol)
   Genes: ftl:FTL_0078

10. 5-Amino-6-(5-Phosphoribitylamino)Uracil:Nadp+ 1'-Oxidoreductase, EC 1.1.1.193
   NADP + 5-Amino-6--5-phosphoribitylaminouracil <-> NADPH + H+ + 5-Amino-6--5-phosphoribosylaminouracil  (cytosol)
   Genes: ftl:FTL_0078

Subsystem: Riboflavin metabolism